1852390.3 (emmamglass/ProbioticsAndWomensHealth): Phenylalanine, tyrosine and tryptophan biosynthesis
Organism: Corynebacterium fournieri
18 reactions and 22 genes.
The model file names no subsystems; reactions are grouped by the subsystem or pathway that their identifiers have in BiGG, VMH, KEGG or MetaCyc, so a group may be only a fragment of its pathway.
Gene identifiers with a prefix, such as cii:CIMIT_11185, appear to be sequence matches in KEGG and can belong to other species.

reaction | equation | compartment | EC | gene rule | PMID
L-Arogenate hydro-lyase (decarboxylating) | Pretyrosine + H+ -> L-Phenylalanine + H2O + CO2 | cytosol | 4.2.1.51, 4.2.1.91 | cii:CIMIT_11185 or svc:STVA_04140 or pkr:AYO71_20925 | -
Dahpsyn-Rxn.N | H2O + Phosphoenolpyruvate + D-Erythrose4-phosphate -> Phosphate + DAHP | cytosol | 2.5.1.54, 4.1.2.15 | cuv:CUREI_07990 | -
3-Dehydroquinate-Synthase-Rxn.D | DAHP -> 5-Dehydroquinate + Phosphate | cytosol | 4.2.3.4 | cuv:CUREI_06630 | -
3-DEHYDROQUINATE-DEHYDRATASE-RXN | 5-Dehydroquinate <-> 3-Dehydroshikimate + H2O | cytosol | 4.2.1.10 | cuv:CUREI_06625 | -
Shikimate 5-Dehydrogenase | Shikimate + NADP <-> NADPH + H+ + 3-Dehydroshikimate | cytosol | 1.1.1.25, 1.1.1.282 | ptp:RCA23_c30470 or cuv:CUREI_06650 | -
ATP:shikimate 3-phosphotransferase | ATP + Shikimate <-> 3-phosphoshikimate + ADP + H+ | cytosol | 2.7.1.71 | cuv:CUREI_06635 | -
3-Phosphoshikimate 1-Carboxyvinyltransferase | Phosphoenolpyruvate + 3-phosphoshikimate -> Phosphate + 5-O--1-Carboxyvinyl-3-phosphoshikimate | cytosol | 2.5.1.19 | cuv:CUREI_02485 | -
Chorismate Synthase | 5-O--1-Carboxyvinyl-3-phosphoshikimate -> Phosphate + Chorismate | cytosol | 4.2.3.5 | brv:CFK39_00005 or cuv:CUREI_06640 | -
ANS | Chorismate + L-Glutamine -> Anthranilate + Pyruvate + L-Glutamate + H+ | cytosol | 4.1.3.27 | cuv:CUREI_11280 or cuv:CUREI_11285 | -
ANPRT | Anthranilate + PRPP -> PPi + H+ + N-5-phosphoribosyl-anthranilate | cytosol | 2.4.2.18 | daa:AKL17_1428 or cuv:CUREI_11290 | -
Pra Isomerase | N-5-phosphoribosyl-anthranilate <-> 1-(2-carboxyphenylamino)-1-deoxyribulose 5-phosphate | cytosol | 5.3.1.24 | cuv:CUREI_11295 | -
1-(2-Carboxyphenylamino)-1-deoxy-D-ribulose-5-phosphate | 1-(2-carboxyphenylamino)-1-deoxyribulose 5-phosphate + H+ -> Indoleglycerol phosphate + H2O + CO2 | cytosol | 4.1.1.48 | cuv:CUREI_11295 or cuv:CUREI_07700 | -
(1S,2R)-1-C-(Indol-3-Yl)Glycerol 3-Phosphate D-Glyceraldehyde-3-Phosphate-Lyase | Indoleglycerol phosphate <-> indol + Glyceraldehyde3-phosphate | cytosol | 4.1.2.8, 4.2.1.20 | cuv:CUREI_11305 or cuv:CUREI_11300 | -
L-Serine hydro-lyase (adding indoleglycerol-phosphate) | L-Serine + indol -> L-Tryptophan + H2O | cytosol | 4.2.1.122, 4.2.1.20 | cuv:CUREI_11305 or cuv:CUREI_11300 | -
Chorismate Pyruvate-Lyase (Amino-Accepting; Anthranilate-Forming) | NH3 + Chorismate -> H2O + Pyruvate + H+ + Anthranilate | cytosol | 4.1.3.27 | cuv:CUREI_11280 or cuv:CUREI_11285 | -
Chorismate Mutase | Chorismate -> Prephenate | cytosol | 5.4.99.5 | cuv:CUREI_03645 | -
Prephenate Dehydratase | Prephenate + H+ -> Phenylpyruvate + H2O + CO2 | cytosol | 4.2.1.51, 4.2.1.91 | cii:CIMIT_11185 or svc:STVA_04140 or pkr:AYO71_20925 | -
Prephenate Dehydrogenase | NAD + Prephenate -> p-hydroxyphenylpyruvate + NADH + CO2 | cytosol | 1.3.1.12 | cuv:CUREI_00505 | -

Genes: cuv:CUREI_06630, cuv:CUREI_11295, cuv:CUREI_07700, cuv:CUREI_11280, cuv:CUREI_11285, cuv:CUREI_06625, daa:AKL17_1428, cuv:CUREI_11290, cuv:CUREI_11305, cuv:CUREI_11300, cii:CIMIT_11185, svc:STVA_04140, pkr:AYO71_20925, cuv:CUREI_03645, cuv:CUREI_07990, cuv:CUREI_00505, ptp:RCA23_c30470, cuv:CUREI_06650, cuv:CUREI_06635, brv:CFK39_00005, cuv:CUREI_06640, cuv:CUREI_02485